Cardiolipin Biosynthesis CL(a-15:0/18:0/18:2(9Z,11Z)/23:0) (SMP0239748)

Organism: Homo sapiens
Category: Metabolite Pathway / Metabolic

Description
Cardiolipin (CL) is an important component of the inner mitochondrial membrane where it constitutes about 20% of the total lipid composition. It is essential for the optimal function of numerous enzymes that are involved in mitochondrial energy metabolism (Wikipedia). Cardiolipin biosynthesis occurs mainly in the mitochondria, but there also exists an alternative synthesis route for CDP-diacylglycerol that takes place in the endoplasmic reticulum. This second route may supplement this pathway. All membrane-localized enzymes are coloured dark green in the image. First, dihydroxyacetone phosphate (or glycerone phosphate) from glycolysis is used by the cytosolic enzyme glycerol-3-phosphate dehydrogenase [NAD(+)] to synthesize sn-glycerol 3-phosphate. Second, the mitochondrial outer membrane enzyme glycerol-3-phosphate acyltransferase esterifies an acyl-group to the sn-1 position of sn-glycerol 3-phosphate to form 1-acyl-sn-glycerol 3-phosphate (lysophosphatidic acid or LPA). Third, the enzyme 1-acyl-sn-glycerol-3-phosphate acyltransferase converts LPA into phosphatidic acid (PA or 1,2-diacyl-sn-glycerol 3-phosphate) by esterifying an acyl-group to the sn-2 position of the glycerol backbone. PA is then transferred to the inner mitochondrial membrane to continue cardiolipin synthesis. Fourth, magnesium-dependent phosphatidate cytidylyltransferase catalyzes the conversion of PA into CDP-diacylglycerol. Fifth, CDP-diacylglycerol--glycerol-3-phosphate 3-phosphatidyltransferase synthesizes phosphatidylglycerophosphate (PGP). Sixth, phosphatidylglycerophosphatase and protein-tyrosine phosphatase dephosphorylates PGP to form phosphatidylglycerol (PG). Last, cardiolipin synthase catalyzes the synthesis of cardiolipin by transferring a phosphatidyl group from a second CDP-diacylglycerol to PG. It requires a divalent metal cation cofactor.

Proteins
Glycerol-3-phosphate dehydrogenase [NAD(+)], cytoplasmic (GPD1, P21695); 1-Acyl-sn-glycerol-3-phosphate acyltransferase epsilon (AGPAT5, Q9NUQ2); Phosphatidate cytidylyltransferase 2 (CDS2, O95674); CDP-diacylglycerol--glycerol-3-phosphate 3-phosphatidyltransferase, mitochondrial (PGS1, Q32NB8); Phosphatidylglycerophosphatase and protein-tyrosine phosphatase 1 (PTPMT1, Q8WUK0); Cardiolipin synthase (CRLS1, Q9UJA2); Glycerol-3-phosphate acyltransferase

Genes in the diagram
GPAM

Metabolites
Anteisopentadecanoyl-CoA; Coenzyme A; Cytidine monophosphate; Cytidine triphosphate; Dihydroxyacetone phosphate; Glycerol 3-phosphate; Hydrogen Ion; NAD; NADH; PG(16:0/16:0); Phosphate; Pyrophosphate; Stearoyl-CoA; Water

Reactions among these elements
1. Dihydroxyacetone phosphate + NADH => Glycerol 3-phosphate + NAD; enzyme: Glycerol-3-phosphate dehydrogenase [NAD(+)], cytoplasmic (GPD1)

References
PMID 16678169, PMID 21173190, PMID 22409430, PMID 18238778, PMID 16460752, PMID 24549054, PMID 7772607, PMID 14702039, PMID 17974005